Path2Models BMID000000140841: Glycolysis / Gluconeogenesis
Organism: Macrococcus caseolyticus (strain JCSC5402)
46 reactions and 56 genes.
The model assigns no subsystems; reactions are grouped by the KEGG pathway of their KEGG reaction, so a group may be only a fragment of its pathway. Arrows are two-way because the pipeline did not curate directions.

- D-fructofuranose 1,6-bisphosphate(4-) <-> D-glyceraldehyde 3-phosphate + glycerone phosphate in the intracellular. D-fructose-1,6-bisphosphate D-glyceraldehyde-3-phosphate-lyase (glycerone-phosphate-forming) (EC 4.1.2.13), encoded by MCCL_1779 or MetaCyc_GI03_1829_MONOMER. KEGG R01068, R01070.
- H(+) + NADH(2-) + 3-phosphonato-D-glyceroyl phosphate(4-) <-> D-glyceraldehyde 3-phosphate + NAD(+) + phosphate in the intracellular. D-glyceraldehyde-3-phosphate:NAD+ oxidoreductase (phosphorylating) (EC 1.2.1.12, 1.2.1.13, 1.2.1.59), encoded by MCCL_0521 or MCCL_1354 or MetaCyc_GI03_534_MONOMER or MetaCyc_GI03_1367_MONOMER. KEGG R01061.
- glycerone phosphate <-> D-glyceraldehyde 3-phosphate in the intracellular. D-glyceraldehyde-3-phosphate aldose-ketose-isomerase (EC 5.3.1.1), encoded by MCCL_0523 or MetaCyc_GI03_536_MONOMER. KEGG R01015.
- H(+) + 3-phosphonato-D-glyceroyl phosphate(4-) + NADPH <-> NADP(+) + D-glyceraldehyde 3-phosphate + phosphate in the intracellular. D-glyceraldehyde-3-phosphate:NADP+ oxidoreductase (phosphorylating) (EC 1.2.1.13, 1.2.1.59), encoded by MCCL_0521 or MCCL_1354 or MetaCyc_GI03_534_MONOMER or MetaCyc_GI03_1367_MONOMER. KEGG R01063.
- 2 H(+) + 3-phospho-D-glycerate + 2 reduced ferredoxin <-> 2 oxidized ferredoxin + H2O + D-glyceraldehyde 3-phosphate in the intracellular. D-glyceraldehyde-3-phosphate:ferredoxin oxidoreductase (EC 1.2.7.5, 1.2.7.6), no gene assigned. KEGG R07159.
- H2O + NADP(+) + D-glyceraldehyde 3-phosphate <-> 2 H(+) + 3-phospho-D-glycerate + NADPH in the intracellular. D-glyceraldehyde 3-phosphate:NADP+ oxidoreductase (EC 1.2.1.9), encoded by MetaCyc_GI03_534_MONOMER or MetaCyc_GI03_1367_MONOMER. KEGG R01058.
- 3-phospho-D-glycerate <-> 2-phospho-D-glycerate in the intracellular. 2-Phospho-D-glycerate 2,3-phosphomutase (EC 5.4.2.1, 5.4.2.4), encoded by MCCL_0524 or MetaCyc_GI03_537_MONOMER. KEGG R01518.
- H2O + phosphoenolpyruvate <-> 2-phospho-D-glycerate in the intracellular. 2-phospho-D-glycerate hydro-lyase (phosphoenolpyruvate-forming) (EC 4.2.1.11), encoded by MCCL_0525 or MetaCyc_GI03_538_MONOMER. KEGG R00658.
- 3-phosphonato-D-glyceroyl phosphate(4-) + ADP <-> 3-phospho-D-glycerate + ATP in the intracellular. ATP:3-phospho-D-glycerate 1-phosphotransferase (EC 2.7.2.3), encoded by MCCL_0522 or MetaCyc_GI03_535_MONOMER. KEGG R01512.
- H(+) + CO(2) + reduced ferredoxin + acetyl-CoA(4-) <-> CoA + oxidized ferredoxin + pyruvate in the intracellular. pyruvate:ferredoxin 2-oxidoreductase (CoA-acetylating) (EC 1.2.7.-, 1.2.7.1), encoded by MCCL_0434 or MCCL_0710 or MCCL_0711 or MCCL_0712 or MCCL_0713. KEGG R01196.
- H(+) + H(+) + pyruvate + Thiamine diphosphate <-> CO(2) + 2-Hydroxyethyl-ThPP in the intracellular. pyruvate:thiamin diphosphate acetaldehydetransferase (decarboxylating) (EC 1.2.4.1, 2.2.1.6, 4.1.1.1), encoded by MCCL_0710 or MCCL_0711 or MCCL_0010 or MCCL_0859 or MCCL_0712 or MCCL_0713 or MetaCyc_GI03_723_MONOMER or MetaCyc_GI03_724_MONOMER. KEGG R00014.
- H(+) + [Dihydrolipoyllysine-residue acetyltransferase] S-acetyldihydrolipoyllysine + Thiamine diphosphate <-> 2-Hydroxyethyl-ThPP + Enzyme N6-(lipoyl)lysine in the intracellular. R03270 (EC 1.2.4.1), encoded by MCCL_0710 or MCCL_0711 or MCCL_0712 or MCCL_0713. KEGG R03270.
- H(+) + NADH(2-) + Enzyme N6-(lipoyl)lysine <-> dihydrolipoylprotein + NAD(+) in the intracellular. enzyme N6-(dihydrolipoyl)lysine:NAD+ oxidoreductase (EC 1.8.1.4), encoded by MCCL_0713 or MCCL_0878 or MCCL_0879 or MCCL_1063 or MCCL_1064 or MCCL_0710 or MCCL_0711 or MCCL_0712. KEGG R07618.
- dihydrolipoylprotein + acetyl-CoA(4-) <-> CoA + [Dihydrolipoyllysine-residue acetyltransferase] S-acetyldihydrolipoyllysine in the intracellular. acetyl-CoA:enzyme N6-(dihydrolipoyl)lysine S-acetyltransferase (EC 2.3.1.12), encoded by MCCL_0712 or MCCL_0710 or MCCL_0711 or MCCL_0713. KEGG R02569.
- H2O + acetaldehyde + NAD(+) <-> 2 H(+) + NADH(2-) + acetate in the intracellular. Acetaldehyde:NAD+ oxidoreductase (EC 1.17.1.4, 1.2.1.18, 1.2.1.19, 1.2.1.21, 1.2.1.22, 1.2.1.24, 1.2.1.28, 1.2.1.3, 1.2.1.31, 1.2.1.32, 1.2.1.36, 1.2.1.39, 1.2.1.41, 1.2.1.46, 1.2.1.47, 1.2.1.48, 1.2.1.5, 1.2.1.69, 1.2.1.8, 1.5.1.12), encoded by MCCL_0390 or MCCL_1656 or MetaCyc_GI03_403_MONOMER or MetaCyc_GI03_595_MONOMER or MetaCyc_GI03_1700_MONOMER. KEGG R00710.
- diphosphate(3-) + AMP + acetyl-CoA(4-) <-> CoA + acetate + ATP in the intracellular. Acetate:CoA ligase (AMP-forming) (EC 6.2.1.1), encoded by MCCL_1409 or MetaCyc_GI03_1422_MONOMER. KEGG R00235.
- H2O + NADP(+) + acetaldehyde <-> 2 H(+) + acetate + NADPH in the intracellular. Acetaldehyde:NADP+ oxidoreductase (EC 1.2.1.3, 1.2.1.4, 1.2.1.5), encoded by MCCL_0390 or MCCL_1656. KEGG R00711.
- CoA + acetate + ATP <-> acetyl-CoA(4-) + ADP + phosphate in the intracellular. Acetate:CoA ligase (ADP-forming) (EC 6.2.1.13), encoded by MCCL_1409 or MetaCyc_GI03_1422_MONOMER. KEGG R00229.
- H(+) + NADH(2-) + acetaldehyde <-> ethanol + NAD(+) in the intracellular. ethanol:NAD+ oxidoreductase (EC 1.1.1.1, 1.1.1.6, 1.1.1.71, 1.1.1.78), encoded by MCCL_1471. KEGG R00754.
- H(+) + NADPH + acetaldehyde <-> ethanol + NADP(+) in the intracellular. Ethanol:NADP+ oxidoreductase (EC 1.1.1.1, 1.1.1.184, 1.1.1.191, 1.1.1.2, 1.1.1.21, 1.1.1.215, 1.1.1.263, 1.1.1.265, 1.1.1.283, 1.1.1.71, 1.1.1.72, 1.1.1.79, 1.1.1.91), encoded by MCCL_1471. KEGG R00746.
- 2 H(+) + 2 ferrocytochrome c + acetaldehyde <-> 2 ferricytochrome c + ethanol in the intracellular. ethanol:cytochrome c oxidoreductase (EC 1.1.2.8), encoded by MCCL_1471. KEGG R05198.
- 2 H(+) + 2 a reduced cytochrome cL + acetaldehyde <-> ethanol + 2 Cytochrome cL in the intracellular. ethanol:cytochrome c oxidoreductase (EC 1.1.2.7), encoded by MCCL_1471. KEGG R09127.
- H(+) + NADH(2-) + pyruvate <-> (S)-lactate + NAD(+) in the intracellular. (S)-Lactate:NAD+ oxidoreductase (EC 1.1.1.27), encoded by MCCL_0163 or MCCL_0255 or MetaCyc_GI03_165_MONOMER or MetaCyc_GI03_257_MONOMER. KEGG R00703.
- CO(2) + ADP + phosphoenolpyruvate <-> ATP + oxaloacetate in the intracellular. ATP:oxaloacetate carboxy-lyase (transphosphorylating;phosphoenolpyruvate-forming) (EC 4.1.1.49), encoded by MCCL_1499 or MetaCyc_GI03_1512_MONOMER. KEGG R00341.
- H(+) + oxaloacetate + GTP <-> CO(2) + GDP(2-) + phosphoenolpyruvate in the intracellular. GTP:oxaloacetate carboxy-lyase (adding GTP;phosphoenolpyruvate-forming) (EC 4.1.1.32), encoded by MCCL_1499 or MetaCyc_GI03_1512_MONOMER. KEGG R00431.
- H(+) + CO(2) + phosphoenolpyruvate + IDP <-> ITP(3-) + oxaloacetate in the intracellular. ITP:oxaloacetate carboxy-lyase (adding ITP; phosphoenolpyruvate-forming) (EC 4.1.1.32, 4.1.1.49), encoded by MCCL_1499. KEGG R00726.
- pyruvate + ATP <-> H(+) + ADP + phosphoenolpyruvate in the intracellular. ATP:pyruvate 2-O-phosphotransferase (EC 2.7.1.40), encoded by MCCL_1364 or MCCL_1120 or MetaCyc_GI03_1377_MONOMER. KEGG R00200.
- H(+) + D-fructofuranose 1,6-bisphosphate(4-) + ADP <-> ATP + beta-D-fructofuranose 6-phosphate(2-) in the intracellular. ATP:D-fructose-6-phosphate 1-phosphotransferase (EC 2.7.1.11), encoded by MCCL_1365 or MCCL_1776 or MetaCyc_GI03_1378_MONOMER. KEGG R00756, R04779.
- H2O + D-fructofuranose 1,6-bisphosphate(4-) <-> beta-D-fructofuranose 6-phosphate(2-) + phosphate in the intracellular. D-Fructose-1,6-bisphosphate 1-phosphohydrolase (EC 3.1.3.11), encoded by MCCL_1776 or MCCL_1365 or MetaCyc_GI03_1826_MONOMER. KEGG R00762, R04780.
- beta-D-fructofuranose 6-phosphate(2-) <-> alpha-D-glucose 6-phosphate(2-) in the intracellular. alpha-D-Glucose 6-phosphate ketol-isomerase (EC 5.3.1.9), encoded by MCCL_0588 or MetaCyc_GI03_601_MONOMER. KEGG R02740.
- 2 H(+) + alpha-D-glucose 6-phosphate(2-) + Protein histidine <-> D-glucopyranose + Protein N(pi)-phospho-L-histidine in the intracellular. Protein-N(pai)-phosphohistidine:sugar N(pai)-phosphotransferase (EC 2.7.1.69), encoded by MCCL_0278 or MCCL_1071. KEGG R02738.
- 2 H(+) + arbutin 6-phosphate + Protein histidine <-> hydroquinone O-beta-D-glucopyranoside + Protein N(pi)-phospho-L-histidine in the intracellular. Protein-N(pai)-phosphohistidine:sugar N(pai)-phosphotransferase (EC 2.7.1.69), encoded by MCCL_0278 or MCCL_1071. KEGG R05132.
- 2 H(+) + salicin-6-phosphate + Protein histidine <-> salicin + Protein N(pi)-phospho-L-histidine in the intracellular. Protein-N(pai)-phosphohistidine:sugar N(pai)-phosphotransferase (EC 2.7.1.69), encoded by MCCL_0278 or MCCL_1071. KEGG R04394.
- alpha-D-glucose 6-phosphate(2-) <-> beta-D-glucose 6-phosphate(2-) in the intracellular. alpha-D-Glucose 6-phosphate ketol-isomerase (EC 5.1.3.15, 5.3.1.9), encoded by MCCL_0588. KEGG R02739.
- beta-D-fructofuranose 6-phosphate(2-) <-> beta-D-glucose 6-phosphate(2-) in the intracellular. D-glucose-6-phosphate aldose-ketose-isomerase (EC 5.3.1.9), encoded by MCCL_0588 or MetaCyc_GI03_601_MONOMER. KEGG R00771, R03321.
- H(+) + beta-D-glucose 6-phosphate(2-) + ADP <-> beta-D-glucose + ATP in the intracellular. ATP:beta-D-glucose 6-phosphotransferase (EC 2.7.1.1, 2.7.1.2), encoded by MCCL_1191 or MetaCyc_GI03_1202_MONOMER. KEGG R01600.
- beta-D-glucose <-> alpha-D-glucose in the intracellular. D-glucose 1-epimerase (EC 5.1.3.3), encoded by MCCL_0351. KEGG R01602.
- H(+) + alpha-D-glucose 6-phosphate(2-) + ADP <-> ATP + alpha-D-glucose in the intracellular. ATP:alpha-D-glucose 6-phosphotransferase (EC 2.7.1.1, 2.7.1.2), encoded by MCCL_1191. KEGG R01786.
- H2O + alpha-D-glucose 6-phosphate(2-) <-> phosphate + alpha-D-glucose in the intracellular. alpha-D-Glucose 6-phosphate phosphohydrolase (EC 3.1.3.9), encoded by MCCL_1191. KEGG R01788.
- an oligophosphate + alpha-D-glucose <-> an oligophosphate + alpha-D-glucose 6-phosphate(2-) in the intracellular. Polyphosphate:D-glucose 6-phosphotransferase (EC 2.7.1.63), encoded by MCCL_1191. KEGG R02189.
- beta-D-glucose + an oligophosphate <-> an oligophosphate + beta-D-glucose 6-phosphate(2-) in the intracellular. Polyphosphate:D-glucose 6-phosphotransferase (EC 2.7.1.63), encoded by MCCL_1191. KEGG R02187.
- H(+) + AMP + beta-D-glucose 6-phosphate(2-) <-> beta-D-glucose + ADP in the intracellular. ADP:D-glucose 6-phosphotransferase (EC 2.7.1.147), encoded by MCCL_1191. KEGG R09086.
- H(+) + AMP + alpha-D-glucose 6-phosphate(2-) <-> ADP + alpha-D-glucose in the intracellular. ADP:D-glucose 6-phosphotransferase (EC 2.7.1.147), encoded by MCCL_1191. KEGG R09085.
- alpha-D-glucose 6-phosphate(2-) <-> alpha-D-glucose 1-phosphate(2-) in the intracellular. alpha-D-Glucose 1-phosphate 1,6-phosphomutase (EC 5.4.2.10, 5.4.2.2, 5.4.2.5, 5.4.2.6, 5.4.2.8), encoded by MetaCyc_GI03_791_MONOMER. KEGG R00959.
- H(+) + AMP + D-fructofuranose 1,6-bisphosphate(4-) <-> ADP + beta-D-fructofuranose 6-phosphate(2-) in the intracellular. ADP:D-fructose-6-phosphate 1-phosphotransferase (EC 2.7.1.146), encoded by MCCL_1365 or MCCL_1776. KEGG R05805, R09084.
- H(+) + 2,3-bisphosphonato-D-glycerate(5-) <-> 3-phosphonato-D-glyceroyl phosphate(4-) in the intracellular. 3-phospho-D-glycerate 1,2-phosphomutase (EC 5.4.2.1, 5.4.2.4), encoded by MetaCyc_GI03_537_MONOMER. KEGG R01662.